Benzoate degradation in Legionella longbeachae
Subsystem of 450.90 (emmamglass/PATHGENN), a genome-scale metabolic model of Legionella longbeachae. It holds 4 reactions and 7 genes.
The model file names no subsystems; reactions are grouped by the subsystem or pathway that their identifiers have in BiGG, VMH, KEGG or MetaCyc, so a group may be only a fragment of its pathway.
The model names genes by KEGG entries, such as llo:LLO_2331. These are probably homologs, not this organism's own genes.

1. 3-hydroxypimeloyl-CoA:NAD+ oxidoreductase (rxn03617_c), EC 1.1.1.259
   3-Hydroxypimelyl-CoA + NAD <-> 3-Ketopimelyl-CoA + NADH + H+  (cytosol)
   Genes: llo:LLO_2331 or llo:LLO_1816

2. dicarboxylate 3oxoacyl-coa thiolase (c7:0) (rxn03866_c), EC 2.3.1.-
   CoA + 3-Ketopimelyl-CoA <-> Glutaryl-CoA + Acetyl-CoA  (cytosol)
   Genes: llo:LLO_2330

3. 4-Carboxymuconolactone carboxy-lyase (rxn02483_c), EC 4.1.1.44
   4-Carboxymuconolactone + H+ -> CO2 + 3-oxoadipate-enol-lactone  (cytosol)
   Genes: fad:CDH04_06500 or fpt:BZ13_1927

4. 4-Carboxymethylbut-3-en-4-olide enol-lactonohydrolase (rxn02144_c), EC 3.1.1.24
   3-oxoadipate-enol-lactone + H2O <-> 3-Oxoadipate + H+  (cytosol)
   Genes: llu:AKJ09_02274 or llo:LLO_2418